Transport, extracellular in an organism or community that the file does not name
Subsystem of bin5.fa_assembly.RAST.mdl (vicru93/Community-scale-metabolic-modelling-in-AD), a genome-scale metabolic model of an organism or community that the file does not name. It holds 9 reactions and 5 genes.
The model file names no subsystems; reactions are grouped by the subsystem or pathway that their identifiers have in BiGG, VMH, KEGG or MetaCyc, so a group may be only a fragment of its pathway.

- H+ [extracellular space] + L-Lactate [extracellular space] <-> H+ [cytosol] + L-Lactate [cytosol]. L-lactate reversible transport via proton symport, encoded by bin5.fa_assembly.RAST.CDS.2214_mRNA and bin5.fa_assembly.RAST.CDS.2214.
- H2O [cytosol] + ATP [cytosol] + Cbl [extracellular space] -> ADP [cytosol] + Phosphate [cytosol] + H+ [cytosol] + Cbl [cytosol]. Cob(1)alamin transport via ABC system (periplasm) (EC 3.6.3.33), encoded by bin5.fa_assembly.RAST.CDS.160 and bin5.fa_assembly.RAST.CDS.161 and bin5.fa_assembly.RAST.CDS.291.
- Methanol [extracellular space] <-> Methanol [cytosol]. Methanol diffusion, no gene assigned.
- Acetaldehyde [cytosol] <-> Acetaldehyde [extracellular space]. acetaldehyde transport via diffusion (extracellular to periplasm), no gene assigned.
- Sulfite [cytosol] <-> Sulfite [extracellular space]. sulfite transport via diffusion (extracellular to periplasm), no gene assigned.
- Adenosine 3-5-bisphosphate [cytosol] -> Adenosine 3-5-bisphosphate [extracellular space]. Transport of adenosine 3',5'-bisphosphate, extracellular, no gene assigned.
- Ca2+ [extracellular space] + H+ [cytosol] -> Ca2+ [cytosol] + H+ [extracellular space]. calcium transport in/out via proton antiporter (EC 2.A.19.-.-), no gene assigned.
- Nicotinamide [extracellular space] -> Nicotinamide [cytosol]. Nicotinamide transport, no gene assigned.
- H+ [extracellular space] + K+ [extracellular space] -> H+ [cytosol] + K+ [cytosol]. potassium irreversible transport via proton symporter (EC 2.A.37.-.-), no gene assigned.